TobliquusAS611_SEED_model (emilpaulitz/PCM): Nitrogen metabolism
Organism: an organism or community that the file does not name
3 reactions and 7 genes.
The model file names no subsystems; reactions are grouped by the subsystem or pathway that their identifiers have in BiGG, VMH, KEGG or MetaCyc, so a group may be only a fragment of its pathway.

reaction | equation | compartment | EC | gene rule | PMID
carbonate hydro lyase carbon dioxide forming | H+ + H2CO3 ⇌ H2O + CO2 | cytosol_0 | 4.2.1.1 | KAF6251162.1 or KAF8055645.1 or KAF6265509.1 or KAF6265506.1 or KAF6265507.1 or KAF6259944.1 | -
carbonate hydro lyase carbon dioxide forming d0 | H+ + H2CO3 ⇌ H2O + CO2 | stroma_0 | 4.2.1.1 | KAF6251162.1 or KAF8055645.1 or KAF6265509.1 or KAF6265506.1 or KAF6265507.1 or KAF6259944.1 | -
nitrite NAD plus oxidoreductase | NADH + H+ + Nitrate → H2O + NAD + Nitrite | cytosol_0 | 1.6.6.1, 1.7.1.1, 1.7.1.2 | WOXY01001015.1 | -